Fructose and mannose metabolism in Lactobacillus reuteri lpuph
Subsystem of AGORA2 Lactobacillus reuteri lpuph, a genome-scale metabolic model of Lactobacillus reuteri lpuph, version 2.01. It holds 19 reactions and 23 genes.
Reactions are grouped by the subsystem they have in other AGORA2 strains.

- ATP + Erythritol ⇌ ADP + D-Erythritol 4-phosphate in the cytoplasm. ATP:erythritol 4-phosphotransferase, encoded by ECQ_RS0100545 or WP_019252826.1.
- Water + mannotriose (beta-1,4) ⇌ D-Galactose + Melibiose in the cytoplasm. Alpha-galactosidase (EC 3.2.1.22), encoded by ECQ_RS0105675 or WP_019253602.1.
- D-Mannose ⇌ D-Fructose in the cytoplasm. mannose isomerase, no gene assigned.
- ATP + D-Fructose → ADP + D-Fructose 6-phosphate + proton in the cytoplasm. Hexokinase (D-Fructose:ATP) (EC 2.7.1.1, 2.7.1.4), no gene assigned.
- ADP + D-Fructose 6-phosphate ⇌ AMP + D-Fructose 1,6-bisphosphate + proton in the cytoplasm. ADP:D-fructose-6-phosphate 1-phosphotransferase, encoded by ECQ_RS0107415 or WP_003676232.1 or WP_019253860.1 or ECQ_RS0107815.
- D-Fructose 6-phosphate + ITP(3-) ⇌ D-Fructose 1,6-bisphosphate + proton + IDP(3-) in the cytoplasm. ITP:D-fructose-6-phosphate 1-phosphotransferase, encoded by ECQ_RS0105185 or ECQ_RS0107430 or ECQ_RS0102810.
- D-Fructose 6-phosphate + hydrogenphosphate → Acetyl phosphate + D-Erythrose 4-phosphate + Water in the cytoplasm. D-Fructose-6-phosphate D-erythrose-4-phosphate-lyase (EC 4.1.2.22), encoded by ECQ_RS0106885.
- D-Fructose 6-phosphate + UTP → D-Fructose 1,6-bisphosphate + proton + UDP in the cytoplasm. UTP:D-Fructose-6-Phosphate 1-Phosphotransferase, encoded by ECQ_RS0102810 or ECQ_RS0107430 or ECQ_RS0105185.
- ATP + D-Fructose → ADP + D-Fructose 1-phosphate + proton in the cytoplasm. Ketohexokinase (EC 2.7.1.3), encoded by ECQ_RS0103795.
- D-Fructose 1-phosphate ⇌ Dihydroxyacetone phosphate + D-Glyceraldehyde in the cytoplasm. D-Fructose 1-Phosphate D-Glyceraldehyde-3-Phosphate-Lyase (EC 4.1.2.13), encoded by ECQ_RS0110445.
- L-Rhamnulose 1-phosphate ⇌ Dihydroxyacetone phosphate + (S)-lactaldehyde in the cytoplasm. Rhamnulose-1-phosphate aldolase (EC 4.1.2.19), encoded by ECQ_RS0106885.
- ATP + D-Glyceraldehyde → ADP + Glyceraldehyde 3-phosphate + proton in the cytoplasm. Triokinase (EC 2.7.1.28), encoded by WP_019254054.1 or ECQ_RS0108920.
- D-glucose ⇌ D-Fructose in the cytoplasm. xylose isomerase (EC 5.3.1.5), encoded by WP_019253781.1 or WP_019253920.1 or ECQ_RS0107895.
- Nicotinamide adenine dinucleotide + D-glucitol → D-Fructose + proton + Nicotinamide adenine dinucleotide - reduced in the cytoplasm. D-Sorbitol Dehydrogenase (D-Fructose Producing) (EC 1.1.1.14, 1.1.1.15), encoded by ECQ_RS0109245.
- Water + Nicotinamide adenine dinucleotide + Salicylaldehyde ⇌ 2 proton + Nicotinamide adenine dinucleotide - reduced + Salicylic acid, o-Hydroxybenzoic acid in the cytoplasm. salicylaldehyde:NAD+ oxidoreductase, encoded by WP_019254052.1 or ECQ_RS0108905.
- ITP(3-) + D-Mannose → proton + IDP(3-) + D-Mannose 6-phosphate in the cytoplasm. Hexokinase (EC 2.7.1.1), no gene assigned.
- D-Tagatose 6-phosphate + UTP ⇌ proton + D-Tagatose 1,6-biphosphate + UDP in the cytoplasm. UTP:D-Tagatose 6-phosphate 1-phosphotransferase, encoded by ECQ_RS0102810 or ECQ_RS0105185 or ECQ_RS0107430.
- GDP + proton + D-Mannose 1-phosphate → GDP-alpha-D-mannose(2-) + hydrogenphosphate in the cytoplasm. Mannose-1-phosphate guanylyltransferase (GDP) (EC 2.7.7.22), no gene assigned.
- D-Mannose 1-phosphate → D-Mannose 6-phosphate in the cytoplasm. PMANMi, encoded by ECQ_RS0103670.

Genes: ECQ_RS0107415, WP_003676232.1, WP_019253860.1, ECQ_RS0107815, ECQ_RS0100545, WP_019252826.1, ECQ_RS0106885, ECQ_RS0110445, ECQ_RS0105185, ECQ_RS0107430, ECQ_RS0102810, ECQ_RS0103795, ECQ_RS0105675, WP_019253602.1, ECQ_RS0109245, WP_019254052.1, ECQ_RS0108905, WP_019254054.1, ECQ_RS0108920, WP_019253781.1, WP_019253920.1, ECQ_RS0107895, ECQ_RS0103670